Lreu_TMW1_112 (Lactobacillus_reuteri_MM41A_GEM): genome-scale metabolic model of Limosilactobacillus reuteri

The model has 985 reactions, 877 metabolites and 954 genes. Metabolites by compartment: cytosol 723, extracellular space 107, default 47.
The model file names no subsystems; reactions are grouped by the subsystem or pathway that their identifiers have in BiGG, VMH, KEGG or MetaCyc, so a group may be only a fragment of its pathway.

Subsystems (reactions, genes):
- Transport: 113, 213
- Exchange and demand reactions: 105, 0
- Reactions with no subsystem: 91, 110
- Cell Envelope Biosynthesis: 87, 38
- Cofactor and Prosthetic Group Biosynthesis: 84, 92
- Nucleotide Salvage Pathway: 81, 73
- Alternate Carbon Metabolism: 47, 88
- Transport, extracellular: 39, 22
- Membrane Lipid Metabolism: 25, 26
- Purine and Pyrimidine Biosynthesis: 23, 36
- Glycerophospholipid metabolism: 20, 6
- tRNA charging: 19, 24
- Tyrosine, Tryptophan, and Phenylalanine Metabolism: 18, 29
- Methionine Metabolism: 16, 19
- Amino Acid Metabolism: 15, 13
- Threonine and Lysine Metabolism: 15, 27
- Glycolysis / Gluconeogenesis: 15, 52
- Arginine and proline metabolism: 13, 21
- Folate Metabolism: 12, 16
- Citric Acid Cycle: 8, 15
- Pentose phosphate pathway: 8, 15
- Oxidative Phosphorylation: 8, 15
- Metabolite Repair: 8, 3
- Sterol Biosynthesis: 7, 5
- Alanine and Aspartate Metabolism: 6, 9
- Glycine and Serine Metabolism: 6, 12
- Pyruvate metabolism: 5, 20
- Nitrogen metabolism: 5, 9
- Peptidoglycan Metabolism: 5, 3
- Carbohydrates and related molecules: 4, 3
- Purine metabolism: 4, 7
- Anaplerotic Reactions: 4, 8
- Butanoate metabolism: 3, 1
- Nucleotide Metabolism: 3, 5
- Cysteine Metabolism: 3, 7
- Fatty Acid Metabolism: 3, 1
- Glutamate metabolism: 3, 7
- Pyrimidine metabolism: 3, 2
- Valine, leucine and isoleucine degradation: 3, 4
- Valine, leucine, and isoleucine metabolism: 2, 7
- Carbohydrate Metabolism: 2, 3
- Nucleotides and nucleic acids: 2, 3
- Thiamine metabolism: 2, 4
- Glycerolipid metabolism: 2, 2
- Methylglyoxal Metabolism: 2, 5
- Membrane bioenergetics: 2, 7
- Amino acids and related molecules: 2, 4
- Cholesterol metabolism: 2, 3
- Teichoic acid biosynthesis: 2, 2
- Starch and sucrose metabolism: 2, 3
- Transport of unknown mechanism: 1, 0
- IMP Biosynthesis: 1, 4
- Murein Recycling: 1, 1
- 1 2 Propanediol Catabolism: 1, 2
- Peptidoglycan biosynthesis: 1, 2
- Coenzymes and prosthetic groups: 1, 1
- ATP-driven transport: 1, 2
- Biomass and maintenance functions: 1, 2
- Transport, Inner Membrane: 1, 16
- Benzoate degradation: 1, 2
- Folate biosynthesis: 1, 1
- Galactose metabolism: 1, 1
- Lipopolysaccharide Biosynthesis / Recycling: 1, 1
- Putative Transporters: 1, 1
- Glyoxylate Metabolism: 1, 1
- Nicotinate and nicotinamide metabolism: 1, 2
- Vitamins and Cofactor Biosynthesis: 1, 1
- Histidine metabolism: 1, 3
- Aromatic Compounds Degradation, Nicotinic acid pathway: 1, 1
- Fructose and mannose metabolism: 1, 1
- PEP-dependent transporter: 1, 9
- Selenoamino acid metabolism: 1, 3
- Transport, Outer Membrane Porin: 1, 1
- Tryptophan metabolism: 1, 3
- Cplx Carb: 1, 2
- Polyprenyl Metabolism: 1, 1

Biomass reaction Biomass equation LLA specific: 0.0064 capsular polysaccharide linkage unit LRE specific [default] + 0.00074 DNA composition lactis specific [cytosol] + 0.00015 Lipoteichoic acid n16 with 0 38 ala and 062 gal [cytosol] + 0.119 Peptidoglycan [cytosol] + 0.004201 Protein for biomass lactis specific v3 [cytosol] + 0.00329 RNA biosynthesis lactis [cytosol] + 39.4 ATP [cytosol] + 0.000138 Cardiolipin lactis specific [cytosol] + 0.0002 Coenzyme A [cytosol] + 9.6e-05 Diglucosyl 1 2 diacylglycerol [cytosol] + 39.4 H2O [cytosol] + 1.3e-05 1 lysyl phosphatidyl glycerol LRE specific [default] + 1.3e-05 Monoglucosyl 1 2 diacylglycerol [cytosol] + 0.002 Nicotinamide adenine dinucleotide [cytosol] + 6.1e-05 Phospatidylglycerol Lactis specific [cytosol] + 1e-05 5,6,7,8-Tetrahydrofolate [cytosol] + 1e-05 Thiamine diphosphate [cytosol] + 0.0002 Undecaprenyl diphosphate [cytosol] => 39.4 ADP [cytosol] + 39.4 H+ [cytosol] + 39.4 Phosphate [cytosol]

Biomass reaction Biomass equation LLA specific: 0.0064 capsular polysaccharide linkage unit LRE specific [default] + 0.00074 DNA composition lactis specific [cytosol] + 0.00015 Lipoteichoic acid n16 with 0 38 ala and 062 gal [cytosol] + 0.119 Peptidoglycan [cytosol] + 0.004201 Protein for biomass lactis specific v3 [cytosol] + 0.00329 RNA biosynthesis lactis [cytosol] + 0.000138 Cardiolipin lactis specific [cytosol] + 0.0002 Coenzyme A [cytosol] + 9.6e-05 Diglucosyl 1 2 diacylglycerol [cytosol] + H2O [cytosol] + 1.3e-05 1 lysyl phosphatidyl glycerol LRE specific [default] + 1.3e-05 Monoglucosyl 1 2 diacylglycerol [cytosol] + 0.002 Nicotinamide adenine dinucleotide [cytosol] + 6.1e-05 Phospatidylglycerol Lactis specific [cytosol] + 1e-05 5,6,7,8-Tetrahydrofolate [cytosol] + 1e-05 Thiamine diphosphate [cytosol] + 0.0002 Undecaprenyl diphosphate [cytosol] =>